Fatty acid degradation in Saccharomyces cerevisiae S288C
Subsystem of The Consensus Genome-Scale Metabolic Model of Yeast (SysBioChalmers/overflow), a genome-scale metabolic model of Saccharomyces cerevisiae S288C. It holds 84 reactions and 6 genes.

1. acyl-CoA oxidase (hexacosanoyl-CoA) (r_0122), EC 1.3.3.6
   2.71769 prot_P13711 [cytoplasm] + hexacosanoyl-CoA [peroxisome] + oxygen [peroxisome] -> hydrogen peroxide [peroxisome] + trans-hexacos-2-enoyl-CoA [peroxisome]
   Genes: POX1

2. 2-enoyl-CoA hydratase (3-hydroxyhexacosanoyl-CoA) (r_2253), EC 1.1.1.n12, 4.2.1.119
   0.0706637 prot_Q02207 [cytoplasm] + H2O [peroxisome] + trans-hexacos-2-enoyl-CoA [peroxisome] -> (S)-3-hydroxyhexacosanoyl-CoA [peroxisome]
   Genes: FOX2
   Evidence: PMID 12697341

3. 3-hydroxyacyl-CoA dehydrogenase (3-oxohexacosanoyl-CoA) (r_2270), EC 1.1.1.n12, 4.2.1.119
   0.0706637 prot_Q02207 [cytoplasm] + (S)-3-hydroxyhexacosanoyl-CoA [peroxisome] + NAD [peroxisome] -> 3-oxohexacosanoyl-CoA [peroxisome] + H+ [peroxisome] + NADH [peroxisome]
   Genes: FOX2
   Evidence: PMID 12697341

4. acetyl-CoA C-acyltransferase (tetracosanoyl-CoA) (r_0101), EC 2.3.1.16
   0.839527 prot_P27796 [cytoplasm] + 3-oxohexacosanoyl-CoA [peroxisome] + CoA [peroxisome] -> acetyl-CoA [peroxisome] + tetracosanoyl-CoA [peroxisome]
   Genes: POT1

5. acyl-CoA oxidase (tetracosanoyl-CoA) (r_2241), EC 1.3.3.6
   2.71769 prot_P13711 [cytoplasm] + oxygen [peroxisome] + tetracosanoyl-CoA [peroxisome] -> hydrogen peroxide [peroxisome] + trans-tetracos-2-enoyl-CoA [peroxisome]
   Genes: POX1
   Evidence: PMID 12697341
   Note: MetaNetX ID curated (PR #220)

6. 2-enoyl-CoA hydratase (3-hydroxytetracosanoyl-CoA) (r_2259), EC 1.1.1.n12, 4.2.1.119
   0.0706637 prot_Q02207 [cytoplasm] + H2O [peroxisome] + trans-tetracos-2-enoyl-CoA [peroxisome] -> (R)-3-hydroxytetracosanoyl-CoA [peroxisome]
   Genes: FOX2
   Evidence: PMID 12697341
   Note: MetaNetX ID curated (PR #220)

7. 3-hydroxyacyl-CoA dehydrogenase (3-oxotetracosanoyl-CoA) (r_2276), EC 1.1.1.n12, 4.2.1.119
   0.0706637 prot_Q02207 [cytoplasm] + NAD [peroxisome] + (R)-3-hydroxytetracosanoyl-CoA [peroxisome] -> H+ [peroxisome] + NADH [peroxisome] + 3-oxotetracosanoyl-CoA [peroxisome]
   Genes: FOX2
   Evidence: PMID 12697341

8. acetyl-CoA C-acyltransferase (docosanoyl-CoA) (r_2288), EC 2.3.1.16
   0.839527 prot_P27796 [cytoplasm] + CoA [peroxisome] + 3-oxotetracosanoyl-CoA [peroxisome] -> acetyl-CoA [peroxisome] + docosanoyl-CoA [peroxisome]
   Genes: POT1
   Evidence: PMID 12697341

9. acyl-CoA oxidase (docosanoyl-CoA) (r_2240), EC 1.3.3.6
   2.71769 prot_P13711 [cytoplasm] + oxygen [peroxisome] + docosanoyl-CoA [peroxisome] -> hydrogen peroxide [peroxisome] + trans-docos-2-enoyl-CoA [peroxisome]
   Genes: POX1
   Evidence: PMID 12697341

10. 2-enoyl-CoA hydratase (3-hydroxydocosanoyl-CoA) (r_2258), EC 1.1.1.n12, 4.2.1.119
   0.0706637 prot_Q02207 [cytoplasm] + H2O [peroxisome] + trans-docos-2-enoyl-CoA [peroxisome] -> (R)-3-hydroxydocosanoyl-CoA [peroxisome]
   Genes: FOX2
   Evidence: PMID 12697341

11. 3-hydroxyacyl-CoA dehydrogenase (3-oxodocosanoyl-CoA) (r_2275), EC 1.1.1.n12, 4.2.1.119
   0.0706637 prot_Q02207 [cytoplasm] + NAD [peroxisome] + (R)-3-hydroxydocosanoyl-CoA [peroxisome] -> H+ [peroxisome] + NADH [peroxisome] + 3-oxodocosanoyl-CoA [peroxisome]
   Genes: FOX2
   Evidence: PMID 12697341

12. acetyl-CoA C-acyltransferase (icosanoyl-CoA) (r_2287), EC 2.3.1.16
   0.839527 prot_P27796 [cytoplasm] + CoA [peroxisome] + 3-oxodocosanoyl-CoA [peroxisome] -> acetyl-CoA [peroxisome] + icosanoyl-CoA [peroxisome]
   Genes: POT1
   Evidence: PMID 12697341

13. acyl-CoA oxidase (icosanoyl-CoA) (r_2239), EC 1.3.3.6
   2.71769 prot_P13711 [cytoplasm] + oxygen [peroxisome] + icosanoyl-CoA [peroxisome] -> hydrogen peroxide [peroxisome] + trans-icos-2-enoyl-CoA [peroxisome]
   Genes: POX1
   Evidence: PMID 12697341

14. 2-enoyl-CoA hydratase (3-hydroxyicosanoyl-CoA) (r_2257), EC 1.1.1.n12, 4.2.1.119
   0.0706637 prot_Q02207 [cytoplasm] + H2O [peroxisome] + trans-icos-2-enoyl-CoA [peroxisome] -> (R)-3-hydroxyicosanoyl-CoA [peroxisome]
   Genes: FOX2
   Evidence: PMID 12697341

15. 3-hydroxyacyl-CoA dehydrogenase (3-oxoicosanoyl-CoA) (r_2274), EC 1.1.1.n12, 4.2.1.119
   0.0706637 prot_Q02207 [cytoplasm] + NAD [peroxisome] + (R)-3-hydroxyicosanoyl-CoA [peroxisome] -> H+ [peroxisome] + NADH [peroxisome] + 3-oxoicosanoyl-CoA [peroxisome]
   Genes: FOX2
   Evidence: PMID 12697341

16. acetyl-CoA C-acyltransferase (stearoyl-CoA) (r_2286), EC 2.3.1.16
   0.839527 prot_P27796 [cytoplasm] + CoA [peroxisome] + 3-oxoicosanoyl-CoA [peroxisome] -> acetyl-CoA [peroxisome] + stearoyl-CoA [peroxisome]
   Genes: POT1
   Evidence: PMID 12697341

17. acyl-CoA oxidase (octadecanoyl-CoA) (r_0124), EC 1.3.3.6
   2.71769 prot_P13711 [cytoplasm] + oxygen [peroxisome] + stearoyl-CoA [peroxisome] -> hydrogen peroxide [peroxisome] + trans-octadec-2-enoyl-CoA [peroxisome]
   Genes: POX1

18. 2-enoyl-CoA hydratase (3-hydroxyoctadecanoyl-CoA) (r_2252), EC 1.1.1.n12, 4.2.1.119
   0.0706637 prot_Q02207 [cytoplasm] + H2O [peroxisome] + trans-octadec-2-enoyl-CoA [peroxisome] -> 3-hydroxyoctadecanoyl-CoA [peroxisome]
   Genes: FOX2
   Evidence: PMID 12697341

19. 3-hydroxyacyl-CoA dehydrogenase (3-oxooctadecanoyl-CoA) (r_2269), EC 1.1.1.n12, 4.2.1.119
   0.0706637 prot_Q02207 [cytoplasm] + 3-hydroxyoctadecanoyl-CoA [peroxisome] + NAD [peroxisome] -> 3-oxooctadecanoyl-CoA [peroxisome] + H+ [peroxisome] + NADH [peroxisome]
   Genes: FOX2
   Evidence: PMID 12697341

20. acetyl-CoA C-acyltransferase (palmitoyl-CoA) (r_0100), EC 2.3.1.16
   0.839527 prot_P27796 [cytoplasm] + 3-oxooctadecanoyl-CoA [peroxisome] + CoA [peroxisome] -> acetyl-CoA [peroxisome] + palmitoyl-CoA [peroxisome]
   Genes: POT1

21. acyl-CoA oxidase (hexadecanoyl-CoA) (r_0123), EC 1.3.3.6
   0.299295 prot_P13711 [cytoplasm] + oxygen [peroxisome] + palmitoyl-CoA [peroxisome] -> hexadec-2-enoyl-CoA [peroxisome] + hydrogen peroxide [peroxisome]
   Genes: POX1

22. 2-enoyl-CoA hydratase (3-hydroxyhexadecanoyl-CoA) (r_2251), EC 1.1.1.n12, 4.2.1.119
   0.0706637 prot_Q02207 [cytoplasm] + H2O [peroxisome] + hexadec-2-enoyl-CoA [peroxisome] -> (S)-3-hydroxypalmitoyl-CoA [peroxisome]
   Genes: FOX2
   Evidence: PMID 12697341

23. 3-hydroxyacyl-CoA dehydrogenase (3-oxohexadecanoyl-CoA) (r_2268), EC 1.1.1.n12, 4.2.1.119
   0.0706637 prot_Q02207 [cytoplasm] + (S)-3-hydroxypalmitoyl-CoA [peroxisome] + NAD [peroxisome] -> 3-oxopalmitoyl-CoA [peroxisome] + H+ [peroxisome] + NADH [peroxisome]
   Genes: FOX2
   Evidence: PMID 12697341

24. acetyl-CoA C-acyltransferase (myristoyl-CoA) (r_0102), EC 2.3.1.16
   0.839527 prot_P27796 [cytoplasm] + 3-oxopalmitoyl-CoA [peroxisome] + CoA [peroxisome] -> acetyl-CoA [peroxisome] + myristoyl-CoA [peroxisome]
   Genes: POT1

25. acyl-CoA oxidase (tetradecanoyl-CoA) (r_0125), EC 1.3.3.6
   2.71769 prot_P13711 [cytoplasm] + myristoyl-CoA [peroxisome] + oxygen [peroxisome] -> hydrogen peroxide [peroxisome] + trans-tetradec-2-enoyl-CoA [peroxisome]
   Genes: POX1

26. 2-enoyl-CoA hydratase (3-hydroxytetradecanoyl-CoA) (r_2250), EC 1.1.1.n12, 4.2.1.119
   0.0706637 prot_Q02207 [cytoplasm] + H2O [peroxisome] + trans-tetradec-2-enoyl-CoA [peroxisome] -> (S)-3-hydroxytetradecanoyl-CoA [peroxisome]
   Genes: FOX2
   Evidence: PMID 12697341

27. 3-hydroxyacyl-CoA dehydrogenase (3-oxotetradecanoyl-CoA) (r_0057), EC 1.1.1.n12, 4.2.1.119
   0.0706637 prot_Q02207 [cytoplasm] + (S)-3-hydroxytetradecanoyl-CoA [peroxisome] + NAD [peroxisome] -> 3-oxotetradecanoyl-CoA [peroxisome] + H+ [peroxisome] + NADH [peroxisome]
   Genes: FOX2

28. acetyl-CoA C-acyltransferase (lauroyl-CoA) (r_0105), EC 2.3.1.16
   0.839527 prot_P27796 [cytoplasm] + 3-oxotetradecanoyl-CoA [peroxisome] + CoA [peroxisome] -> acetyl-CoA [peroxisome] + lauroyl-CoA [peroxisome]
   Genes: POT1

29. acyl-CoA oxidase (dodecanoyl-CoA) (r_0121), EC 1.3.3.6
   2.71769 prot_P13711 [cytoplasm] + lauroyl-CoA [peroxisome] + oxygen [peroxisome] -> hydrogen peroxide [peroxisome] + trans-dodec-2-enoyl-CoA [peroxisome]
   Genes: POX1

30. 2-enoyl-CoA hydratase (3-hydroxydodecanoyl-CoA) (r_2249), EC 1.1.1.n12, 4.2.1.119
   0.0706637 prot_Q02207 [cytoplasm] + H2O [peroxisome] + trans-dodec-2-enoyl-CoA [peroxisome] -> (R)-3-hydroxylauroyl-CoA [peroxisome]
   Genes: FOX2
   Evidence: PMID 12697341

31. 3-hydroxyacyl-CoA dehydrogenase (3-oxododecanoyl-CoA) (r_2267), EC 1.1.1.n12, 4.2.1.119
   0.0706637 prot_Q02207 [cytoplasm] + (R)-3-hydroxylauroyl-CoA [peroxisome] + NAD [peroxisome] -> 3-oxolauroyl-CoA [peroxisome] + H+ [peroxisome] + NADH [peroxisome]
   Genes: FOX2
   Evidence: PMID 12697341

32. acetyl-CoA C-acyltransferase (decanoyl-CoA) (r_0107), EC 2.3.1.16
   0.839527 prot_P27796 [cytoplasm] + 3-oxolauroyl-CoA [peroxisome] + CoA [peroxisome] -> acetyl-CoA [peroxisome] + decanoyl-CoA [peroxisome]
   Genes: POT1

33. acyl-CoA oxidase (decanoyl-CoA) (r_0120), EC 1.3.3.6
   15.2582 prot_P13711 [cytoplasm] + decanoyl-CoA [peroxisome] + oxygen [peroxisome] -> hydrogen peroxide [peroxisome] + trans-dec-2-enoyl-CoA [peroxisome]
   Genes: POX1

34. 2-enoyl-CoA hydratase (3-hydroxydecanoyl-CoA) (r_2248), EC 1.1.1.n12, 4.2.1.119
   0.0706637 prot_Q02207 [cytoplasm] + H2O [peroxisome] + trans-dec-2-enoyl-CoA [peroxisome] -> (R)-3-hydroxydecanoyl-CoA [peroxisome]
   Genes: FOX2
   Evidence: PMID 12697341

35. 3-hydroxyacyl-CoA dehydrogenase (3-oxodecanoyl-CoA) (r_2266), EC 1.1.1.n12, 4.2.1.119
   0.0706637 prot_Q02207 [cytoplasm] + (R)-3-hydroxydecanoyl-CoA [peroxisome] + NAD [peroxisome] -> 3-oxodecanoyl-CoA [peroxisome] + H+ [peroxisome] + NADH [peroxisome]
   Genes: FOX2
   Evidence: PMID 12697341

36. acetyl-CoA C-acyltransferase (octanoyl-CoA) (r_0106), EC 2.3.1.16
   0.839527 prot_P27796 [cytoplasm] + 3-oxodecanoyl-CoA [peroxisome] + CoA [peroxisome] -> acetyl-CoA [peroxisome] + octanoyl-CoA [peroxisome]
   Genes: POT1

37. acyl-CoA oxidase (octanoyl-CoA) (r_2238), EC 1.3.3.6
   6.72767 prot_P13711 [cytoplasm] + octanoyl-CoA [peroxisome] + oxygen [peroxisome] -> hydrogen peroxide [peroxisome] + trans-oct-2-enoyl-CoA [peroxisome]
   Genes: POX1
   Evidence: PMID 12697341

38. 2-enoyl-CoA hydratase (3-hydroxyoctanoyl-CoA) (r_2256), EC 1.1.1.n12, 4.2.1.119
   0.0706637 prot_Q02207 [cytoplasm] + 4 H+ [peroxisome] + H2O [peroxisome] + trans-oct-2-enoyl-CoA [peroxisome] -> (R)-3-hydroxyoctanoyl-CoA [peroxisome]
   Genes: FOX2
   Evidence: PMID 12697341
   Note: MetaNetX ID curated (PR #220) | model.S(608,950) curated (PR #222)

39. 3-hydroxyacyl-CoA dehydrogenase (3-oxooctanoyl-CoA) (r_2273), EC 1.1.1.n12, 4.2.1.119
   0.0706637 prot_Q02207 [cytoplasm] + NAD [peroxisome] + (R)-3-hydroxyoctanoyl-CoA [peroxisome] -> H+ [peroxisome] + NADH [peroxisome] + 3-oxooctanoyl-CoA [peroxisome]
   Genes: FOX2
   Evidence: PMID 12697341

40. acetyl-CoA C-acyltransferase (hexanoyl-CoA) (r_2285), EC 2.3.1.16
   0.839527 prot_P27796 [cytoplasm] + CoA [peroxisome] + 3-oxooctanoyl-CoA [peroxisome] -> acetyl-CoA [peroxisome] + hexanoyl-CoA [peroxisome]
   Genes: POT1
   Evidence: PMID 12697341

41. acyl-CoA oxidase (hexanoyl-CoA) (r_2237), EC 1.3.3.6
   2.71769 prot_P13711 [cytoplasm] + oxygen [peroxisome] + hexanoyl-CoA [peroxisome] -> hydrogen peroxide [peroxisome] + trans-hex-2-enoyl-CoA [peroxisome]
   Genes: POX1
   Evidence: PMID 12697341
   Note: MetaNetX ID curated (PR #220)

42. 2-enoyl-CoA hydratase (3-hydroxyhexanoyl-CoA) (r_2255), EC 1.1.1.n12, 4.2.1.119
   0.0706637 prot_Q02207 [cytoplasm] + H2O [peroxisome] + trans-hex-2-enoyl-CoA [peroxisome] -> (R)-3-hydroxyhexanoyl-CoA [peroxisome]
   Genes: FOX2
   Evidence: PMID 12697341

43. 3-hydroxyacyl-CoA dehydrogenase (3-oxohexanoyl-CoA) (r_2272), EC 1.1.1.n12, 4.2.1.119
   0.0706637 prot_Q02207 [cytoplasm] + NAD [peroxisome] + (R)-3-hydroxyhexanoyl-CoA [peroxisome] -> H+ [peroxisome] + NADH [peroxisome] + 3-oxohexanoyl-CoA [peroxisome]
   Genes: FOX2
   Evidence: PMID 12697341

44. acetyl-CoA C-acyltransferase (butanoyl-CoA) (r_2284), EC 2.3.1.16
   0.839527 prot_P27796 [cytoplasm] + CoA [peroxisome] + 3-oxohexanoyl-CoA [peroxisome] -> acetyl-CoA [peroxisome] + 4 H+ [peroxisome] + butanoyl-CoA [peroxisome]
   Genes: POT1
   Evidence: PMID 12697341

45. acyl-CoA oxidase (butanoyl-CoA) (r_2236), EC 1.3.3.6
   2.71769 prot_P13711 [cytoplasm] + oxygen [peroxisome] + butanoyl-CoA [peroxisome] -> hydrogen peroxide [peroxisome] + trans-but-2-enoyl-CoA [peroxisome]
   Genes: POX1
   Evidence: PMID 12697341
   Note: MetaNetX ID curated (PR #220)

46. 2-enoyl-CoA hydratase (3-hydroxybutanoyl-CoA) (r_2254), EC 1.1.1.n12, 4.2.1.119
   0.0706637 prot_Q02207 [cytoplasm] + H2O [peroxisome] + trans-but-2-enoyl-CoA [peroxisome] -> (R)-3-hydroxybutanoyl-CoA [peroxisome]
   Genes: FOX2
   Evidence: PMID 12697341
   Note: model.S(608,948) curated (PR #222)

47. 3-hydroxyacyl-CoA dehydrogenase (3-oxobutanoyl-CoA) (r_2271), EC 1.1.1.n12, 4.2.1.119
   0.0706637 prot_Q02207 [cytoplasm] + NAD [peroxisome] + (R)-3-hydroxybutanoyl-CoA [peroxisome] -> H+ [peroxisome] + NADH [peroxisome] + acetoacetyl-CoA [peroxisome]
   Genes: FOX2
   Evidence: PMID 12697341

48. acetyl-CoA C-acyltransferase (acetyl-CoA) (r_2283), EC 2.3.1.16
   0.839527 prot_P27796 [cytoplasm] + CoA [peroxisome] + acetoacetyl-CoA [peroxisome] -> 2 acetyl-CoA [peroxisome]
   Genes: POT1
   Evidence: PMID 12697341

49. acyl-CoA oxidase (palmitoleoyl-CoA) (r_2242), EC 1.3.3.6
   2.71769 prot_P13711 [cytoplasm] + 4 H+ [peroxisome] + oxygen [peroxisome] + palmitoleoyl-CoA(4-) [peroxisome] -> hydrogen peroxide [peroxisome] + trans-2,cis-9-hexadecadienoyl-CoA [peroxisome]
   Genes: POX1
   Evidence: PMID 12697341
   Note: model.S(608,936) curated (PR #222)

50. 2-enoyl-CoA hydratase (3-hydroxy-cis-hexadec-9-enoyl-CoA) (r_2260), EC 1.1.1.n12, 4.2.1.119
   0.0706637 prot_Q02207 [cytoplasm] + H2O [peroxisome] + trans-2,cis-9-hexadecadienoyl-CoA [peroxisome] -> (R)-3-hydroxy-cis-hexadec-9-enoyl-CoA [peroxisome]
   Genes: FOX2
   Evidence: PMID 12697341

51. 3-hydroxyacyl-CoA dehydrogenase (3-oxo-cis-hexadec-9-enoyl-CoA) (r_2277), EC 1.1.1.n12, 4.2.1.119
   0.0706637 prot_Q02207 [cytoplasm] + NAD [peroxisome] + (R)-3-hydroxy-cis-hexadec-9-enoyl-CoA [peroxisome] -> H+ [peroxisome] + NADH [peroxisome] + 3-oxo-cis-hexadec-9-enoyl-CoA [peroxisome]
   Genes: FOX2
   Evidence: PMID 12697341

52. acetyl-CoA C-acyltransferase (cis-tetradec-7-enoyl-CoA) (r_2289), EC 2.3.1.16
   0.839527 prot_P27796 [cytoplasm] + CoA [peroxisome] + 3-oxo-cis-hexadec-9-enoyl-CoA [peroxisome] -> acetyl-CoA [peroxisome] + cis-tetradec-7-enoyl-CoA [peroxisome]
   Genes: POT1
   Evidence: PMID 12697341

53. acyl-CoA oxidase (cis-tetradec-7-enoyl-CoA) (r_2243), EC 1.3.3.6
   2.71769 prot_P13711 [cytoplasm] + oxygen [peroxisome] + cis-tetradec-7-enoyl-CoA [peroxisome] -> hydrogen peroxide [peroxisome] + trans-2,cis-7-tetradecadienoyl-CoA [peroxisome]
   Genes: POX1
   Evidence: PMID 12697341

54. 2-enoyl-CoA hydratase (3-hydroxy-cis-tetradec-7-enoyl-CoA) (r_2261), EC 1.1.1.n12, 4.2.1.119
   0.0706637 prot_Q02207 [cytoplasm] + H2O [peroxisome] + trans-2,cis-7-tetradecadienoyl-CoA [peroxisome] -> (R)-3-hydroxy-cis-tetradec-7-enoyl-CoA [peroxisome]
   Genes: FOX2
   Evidence: PMID 12697341

55. 3-hydroxyacyl-CoA dehydrogenase (3-oxo-cis-tetradec-7-enoyl-CoA) (r_2278), EC 1.1.1.n12, 4.2.1.119
   0.0706637 prot_Q02207 [cytoplasm] + NAD [peroxisome] + (R)-3-hydroxy-cis-tetradec-7-enoyl-CoA [peroxisome] -> H+ [peroxisome] + NADH [peroxisome] + 3-oxo-cis-tetradec-7-enoyl-CoA [peroxisome]
   Genes: FOX2
   Evidence: PMID 12697341

56. acetyl-CoA C-acyltransferase (cis-dodec-5-enoyl-CoA) (r_2290), EC 2.3.1.16
   0.839527 prot_P27796 [cytoplasm] + CoA [peroxisome] + 3-oxo-cis-tetradec-7-enoyl-CoA [peroxisome] -> acetyl-CoA [peroxisome] + cis-dodec-5-enoyl-CoA [peroxisome]
   Genes: POT1
   Evidence: PMID 12697341

57. acyl-CoA oxidase (cis-dodec-5-enoyl-CoA) (r_2244), EC 1.3.3.6
   2.71769 prot_P13711 [cytoplasm] + oxygen [peroxisome] + cis-dodec-5-enoyl-CoA [peroxisome] -> hydrogen peroxide [peroxisome] + trans-2,cis-5-dodecadienoyl-CoA [peroxisome]
   Genes: POX1
   Evidence: PMID 12697341

58. 2-enoyl-CoA hydratase (3-hydroxy-cis-dodec-5-enoyl-CoA) (r_2262), EC 1.1.1.n12, 4.2.1.119
   0.0706637 prot_Q02207 [cytoplasm] + H2O [peroxisome] + trans-2,cis-5-dodecadienoyl-CoA [peroxisome] -> (R)-3-hydroxy-cis-dodec-5-enoyl-CoA [peroxisome]
   Genes: FOX2
   Evidence: PMID 12697341

59. 3-hydroxyacyl-CoA dehydrogenase (3-oxo-cis-dodec-5-enoyl-CoA) (r_2279), EC 1.1.1.n12, 4.2.1.119
   0.0706637 prot_Q02207 [cytoplasm] + NAD [peroxisome] + (R)-3-hydroxy-cis-dodec-5-enoyl-CoA [peroxisome] -> H+ [peroxisome] + NADH [peroxisome] + 3-oxo-cis-dodec-5-enoyl-CoA [peroxisome]
   Genes: FOX2
   Evidence: PMID 12697341

60. acetyl-CoA C-acyltransferase (cis-dec-3-enoyl-CoA) (r_2291), EC 2.3.1.16
   0.839527 prot_P27796 [cytoplasm] + CoA [peroxisome] + 3-oxo-cis-dodec-5-enoyl-CoA [peroxisome] -> acetyl-CoA [peroxisome] + cis-dec-3-enoyl-CoA [peroxisome]
   Genes: POT1
   Evidence: PMID 12697341

61. delta3,delta2-enoyl-CoA isomerase (cis-dec-3-enoyl-CoA) (r_2295), EC 5.3.3.8
   1.35462 prot_Q05871 [cytoplasm] + cis-dec-3-enoyl-CoA [peroxisome] -> 4 H+ [peroxisome] + trans-dec-2-enoyl-CoA [peroxisome]
   Genes: ECI1
   Evidence: PMID 12697341
   Note: model.S(608,989) curated (PR #222)

62. delta3,delta2-enoyl-CoA isomerase (trans-2,cis-5-dodecadienoyl-CoA) (r_2296), EC 5.3.3.8
   1.35462 prot_Q05871 [cytoplasm] + trans-2,cis-5-dodecadienoyl-CoA [peroxisome] -> trans-3,cis-5-dodecadienoyl-CoA [peroxisome]
   Genes: ECI1
   Evidence: PMID 12697341

63. delta(3,5)-delta(2,4)-dienoyl-CoA isomerase (trans-3,cis-5-dodecadienoyl-CoA) (r_2301), EC 5.3.3.-
   0.0026092 prot_Q08558 [cytoplasm] + trans-3,cis-5-dodecadienoyl-CoA [peroxisome] -> trans-2,trans-4-dodecadienoyl-CoA [peroxisome]
   Genes: DCI1
   Evidence: PMID 12697341

64. acyl-CoA oxidase (oleoyl-CoA) (r_2245), EC 1.3.3.6
   2.71769 prot_P13711 [cytoplasm] + oleoyl-CoA [peroxisome] + oxygen [peroxisome] -> hydrogen peroxide [peroxisome] + trans-2,cis-9-octadecadienoyl-CoA [peroxisome]
   Genes: POX1
   Evidence: PMID 12697341

65. 2-enoyl-CoA hydratase (3-hydroxy-cis-octadec-9-enoyl-CoA) (r_2263), EC 1.1.1.n12, 4.2.1.119
   0.0706637 prot_Q02207 [cytoplasm] + 4 H+ [peroxisome] + H2O [peroxisome] + trans-2,cis-9-octadecadienoyl-CoA [peroxisome] -> (R)-3-hydroxy-cis-octadec-9-enoyl-CoA [peroxisome]
   Genes: FOX2
   Evidence: PMID 12697341
   Note: model.S(608,957) curated (PR #222)

66. 3-hydroxyacyl-CoA dehydrogenase (3-oxo-cis-octadec-9-enoyl-CoA) (r_2280), EC 1.1.1.n12, 4.2.1.119
   0.0706637 prot_Q02207 [cytoplasm] + NAD [peroxisome] + (R)-3-hydroxy-cis-octadec-9-enoyl-CoA [peroxisome] -> H+ [peroxisome] + NADH [peroxisome] + 3-oxo-cis-octadec-9-enoyl-CoA [peroxisome]
   Genes: FOX2
   Evidence: PMID 12697341

67. acetyl-CoA C-acyltransferase (cis-hexadec-7-enoyl-CoA) (r_2292), EC 2.3.1.16
   0.839527 prot_P27796 [cytoplasm] + CoA [peroxisome] + 3-oxo-cis-octadec-9-enoyl-CoA [peroxisome] -> acetyl-CoA [peroxisome] + cis-hexadec-7-enoyl-CoA [peroxisome]
   Genes: POT1
   Evidence: PMID 12697341

68. acyl-CoA oxidase (cis-hexadec-7-enoyl-CoA) (r_2246), EC 1.3.3.6
   2.71769 prot_P13711 [cytoplasm] + oxygen [peroxisome] + cis-hexadec-7-enoyl-CoA [peroxisome] -> hydrogen peroxide [peroxisome] + trans-2,cis-7-hexadecadienoyl-CoA [peroxisome]
   Genes: POX1
   Evidence: PMID 12697341

69. 2-enoyl-CoA hydratase (3-hydroxy-cis-hexadec-7-enoyl-CoA) (r_2264), EC 1.1.1.n12, 4.2.1.119
   0.0706637 prot_Q02207 [cytoplasm] + H2O [peroxisome] + trans-2,cis-7-hexadecadienoyl-CoA [peroxisome] -> (R)-3-hydroxy-cis-hexadec-7-enoyl-CoA [peroxisome]
   Genes: FOX2
   Evidence: PMID 12697341

70. 3-hydroxyacyl-CoA dehydrogenase (3-oxo-cis-hexadec-7-enoyl-CoA) (r_2281), EC 1.1.1.n12, 4.2.1.119
   0.0706637 prot_Q02207 [cytoplasm] + NAD [peroxisome] + (R)-3-hydroxy-cis-hexadec-7-enoyl-CoA [peroxisome] -> H+ [peroxisome] + NADH [peroxisome] + 3-oxo-cis-hexadec-7-enoyl-CoA [peroxisome]
   Genes: FOX2
   Evidence: PMID 12697341

71. acetyl-CoA C-acyltransferase (cis-tetradec-5-enoyl-CoA) (r_2293), EC 2.3.1.16
   0.839527 prot_P27796 [cytoplasm] + CoA [peroxisome] + 3-oxo-cis-hexadec-7-enoyl-CoA [peroxisome] -> acetyl-CoA [peroxisome] + cis-tetradec-5-enoyl-CoA [peroxisome]
   Genes: POT1
   Evidence: PMID 12697341

72. acyl-CoA oxidase (cis-tetradec-5-enoyl-CoA) (r_2247), EC 1.3.3.6
   2.71769 prot_P13711 [cytoplasm] + oxygen [peroxisome] + cis-tetradec-5-enoyl-CoA [peroxisome] -> hydrogen peroxide [peroxisome] + trans-2,cis-5-tetradecadienoyl-CoA [peroxisome]
   Genes: POX1
   Evidence: PMID 12697341

73. 2-enoyl-CoA hydratase (3-hydroxy-cis-tetradec-5-enoyl-CoA) (r_2265), EC 1.1.1.n12, 4.2.1.119
   0.0706637 prot_Q02207 [cytoplasm] + H2O [peroxisome] + trans-2,cis-5-tetradecadienoyl-CoA [peroxisome] -> (R)-3-hydroxy-cis-tetradec-5-enoyl-CoA [peroxisome]
   Genes: FOX2
   Evidence: PMID 12697341

74. 3-hydroxyacyl-CoA dehydrogenase (3-oxo-cis-tetradec-5-enoyl-CoA) (r_2282), EC 1.1.1.n12, 4.2.1.119
   0.0706637 prot_Q02207 [cytoplasm] + NAD [peroxisome] + (R)-3-hydroxy-cis-tetradec-5-enoyl-CoA [peroxisome] -> H+ [peroxisome] + NADH [peroxisome] + 3-oxo-cis-tetradec-5-enoyl-CoA [peroxisome]
   Genes: FOX2
   Evidence: PMID 12697341

75. acetyl-CoA C-acyltransferase (cis-dodec-3-enoyl-CoA) (r_2294), EC 2.3.1.16
   0.839527 prot_P27796 [cytoplasm] + CoA [peroxisome] + 3-oxo-cis-tetradec-5-enoyl-CoA [peroxisome] -> acetyl-CoA [peroxisome] + cis-dodec-3-enoyl-CoA [peroxisome]
   Genes: POT1
   Evidence: PMID 12697341

76. delta3,delta2-enoyl-CoA isomerase (cis-dodec-3-enoyl-CoA) (r_2298), EC 5.3.3.8
   1.35462 prot_Q05871 [cytoplasm] + cis-dodec-3-enoyl-CoA [peroxisome] -> 4 H+ [peroxisome] + trans-dodec-2-enoyl-CoA [peroxisome]
   Genes: ECI1
   Evidence: PMID 12697341
   Note: model.S(608,992) curated (PR #222)

77. delta3,delta2-enoyl-CoA isomerase (trans-2,cis-5-tetradecadienoyl-CoA) (r_2299), EC 5.3.3.8
   1.35462 prot_Q05871 [cytoplasm] + trans-2,cis-5-tetradecadienoyl-CoA [peroxisome] -> trans-3,cis-5-tetradecadienoyl-CoA [peroxisome]
   Genes: ECI1
   Evidence: PMID 12697341

78. delta(3,5)-delta(2,4)-dienoyl-CoA isomerase (trans-3,cis-5-tetradecadienoyl-CoA) (r_2302), EC 5.3.3.-
   0.0026092 prot_Q08558 [cytoplasm] + trans-3,cis-5-tetradecadienoyl-CoA [peroxisome] -> trans-2,trans-4-tetradecadienoyl-CoA [peroxisome]
   Genes: DCI1
   Evidence: PMID 12697341

79. delta3,delta2-enoyl-CoA isomerase (trans-dodec-3-enoyl-CoA) (r_2297), EC 5.3.3.8
   1.35462 prot_Q05871 [cytoplasm] + trans-dodec-3-enoyl-CoA [peroxisome] -> 4 H+ [peroxisome] + trans-dodec-2-enoyl-CoA [peroxisome]
   Genes: ECI1
   Evidence: PMID 12697341
   Note: model.S(608,991) curated (PR #222)

80. delta3,delta2-enoyl-CoA isomerase (trans-tetradec-3-enoyl-CoA) (r_2300), EC 5.3.3.8
   1.35462 prot_Q05871 [cytoplasm] + trans-tetradec-3-enoyl-CoA [peroxisome] -> 4 H+ [peroxisome] + trans-tetradec-2-enoyl-CoA [peroxisome]
   Genes: ECI1
   Evidence: PMID 12697341
   Note: model.S(608,994) curated (PR #222)

81. acetyl-CoA C-acetyltransferase (r_0103), EC 2.3.1.9
   3.31183 prot_P41338 + 2 acetyl-CoA -> acetoacetyl-CoA + CoA  (cytoplasm)
   Genes: ERG10

82. acetyl-CoA C-acetyltransferase (reversible) (r_0103_REV), EC 2.3.1.9
   3.8638 prot_P41338 + acetoacetyl-CoA + CoA -> 2 acetyl-CoA  (cytoplasm)
   Genes: ERG10

83. acetyl-CoA C-acetyltransferase (r_0104), EC 2.3.1.9
   3.31183 prot_P41338 [cytoplasm] + 2 acetyl-CoA [mitochondrion] -> acetoacetyl-CoA [mitochondrion] + CoA [mitochondrion]
   Genes: ERG10

84. acetyl-CoA C-acetyltransferase (reversible) (r_0104_REV), EC 2.3.1.9
   3.8638 prot_P41338 [cytoplasm] + acetoacetyl-CoA [mitochondrion] + CoA [mitochondrion] -> 2 acetyl-CoA [mitochondrion]
   Genes: ERG10

Genes: FOX2, POT1, ERG10, POX1, ECI1, DCI1